AGORA2 Bacillus cereus G9241: Vitamin B12 metabolism
Organism: Bacillus cereus G9241
14 reactions and 8 genes.

reaction | equation | compartment | EC | gene rule | PMID
Cobinamide adenyltransferase | ATP + Cobinamide + proton <=> Adenosyl cobinamide + triphosphate(5-) | cytosol | 2.5.1.17 | - | -
Adenosyl cobinamide kinase | Adenosyl cobinamide + ATP => Adenosyl cobinamide phosphate + ADP + proton | cytosol | 2.7.1.156 | - | -
Adenosyl cobinamide phosphate guanyltransferase | Adenosyl cobinamide phosphate + GTP + proton => Adenosine-GDP-cobinamide + Diphosphate | cytosol | 2.7.1.156 | - | -
Adenosylcobalamin 5-phosphate synthase | Adenosine-GDP-cobinamide + N1-(alpha-D-ribosyl)-5,6-dimethylbenzimidazole => Adenosylcobalamin + GMP + proton | cytosol | 3.1.3.73 | - | -
precorrin-5 C1-methyltransferase | S-Adenosyl-L-methionine + cobalt-precorrin 5 + Water => Acetaldehyde + S-Adenosyl-L-homocysteine + cobalt-precorrin 6 + proton | cytosol | 2.1.1.- | WP_000428850.1 or AQ16_RS06835 | -
S adenosyl L methionine precorrin 1 C methyltransferase | S-Adenosyl-L-methionine + Precorrin 1 <=> S-Adenosyl-L-homocysteine + dihydrosirohydrochlorin | cytosol | - | AQ16_RS05705 or AQ16_RS02335 | -
S adenosyl L methionine uroporphyrinogen III C methyltransferase | S-Adenosyl-L-methionine + Uroporphyrinogen III <=> S-Adenosyl-L-homocysteine + proton + Precorrin 1 | cytosol | - | AQ16_RS05705 or AQ16_RS02335 | -
sirohydrochlorin dehydrogenase (NAD) | dihydrosirohydrochlorin + Nicotinamide adenine dinucleotide => proton + Nicotinamide adenine dinucleotide - reduced + sirohydrochlorin | cytosol | 1.3.1.76, 2.1.1.107 | - | -
sirohydrochlorin ferrochelatase | Fe2+ + sirohydrochlorin => 3 proton + Siroheme | cytosol | 2.1.1.107, 1.3.1.76, 4.99.1.4 | - | -
Precorrin-5 C1-methyltransferase, step 1 | cobalt-precorrin 5 + Water => Acetaldehyde + Cobalt-precorrin-5b + proton | cytosol | - | AQ16_RS27010 or WP_002194781.1 | -
precorrin-8X methylmutase | cobalt-precorrin 8 <=> Cobyrinate | cytosol | 5.4.1.2 | WP_001974140.1 | -
Oxygen Independent coproporphyrinogen-III oxidase | 2 S-Adenosyl-L-methionine + Coproporphyrinogen III => 2 Carbon dioxide + 2 5-Deoxyadenosine + 2 L-methionine + Protoporphyrinogen IX | cytosol | 1.3.99.22 | AQ16_RS08440 | -
precorrin-8X methylmutase | proton + Precorrin 8 => Hydrogenobyrinate | cytosol | 5.4.1.2 | WP_001974140.1 | -
alpha-ribazole 5-phosphate phosphatase | N1-(5-Phospho-alpha-D-ribosyl)-5,6-dimethylbenzimidazole + Water => hydrogenphosphate + N1-(alpha-D-ribosyl)-5,6-dimethylbenzimidazole | cytosol | 3.1.3.- | - | -